Tryptophan metabolism in an organism or community that the file does not name
Subsystem of 1496.5981.PATRIC.KEGGprot.bhi (csbl/cdifficile_diet_interactions), a genome-scale metabolic model of an organism or community that the file does not name. It holds 10 reactions and 11 genes.
The model file names no subsystems; reactions are grouped by the subsystem or pathway that their identifiers have in BiGG, VMH, KEGG or MetaCyc, so a group may be only a fragment of its pathway.
Identifiers like cdf:CD630_28420 are KEGG genes, often of other species, which seem to stand in for this genome's matching genes.

reaction | equation | compartment | EC | gene rule | PMID
3-Indoleacetonitrile aminohydrolase | 3-Indoleacetonitrile + 2 H2O <-> Indoleacetate + NH3 | cytosol | 3.5.5.1 | cdf:CD630_28420 or lrs:PX52LOC_04805 | -
Indole-3-acetaldehyde:NAD+ oxidoreductase | Indoleacetaldehyde + H2O + NAD <-> NADH + 2 H+ + Indoleacetate | cytosol | 1.2.1.3 | cdc:CD196_2070 | -
Arylformamidase | N-Formylkynurenine + H2O <-> L-Kynurenine + Formate + H+ | cytosol | 3.5.1.9 | pdc:CDIF630_02175 | -
Aryl-formylamine amidohydrolase | 5-Hydroxy-N-formylkynurenine + H2O <-> 5-Hydroxykynurenine + Formate + H+ | cytosol | 3.5.1.9 | pdc:CDIF630_02175 | -
N-Formylanthranilate amidohydrolase | Formylanthranilate + H2O <-> Anthranilate + Formate + H+ | cytosol | 3.5.1.9 | pdc:CDIF630_02175 | -
5-Hydroxyindoleacetaldehyde:NAD+ oxidoreductase | 5-Hydroxyindoleacetaldehyde + H2O + NAD <-> 5-Hydroxyindoleacetate + NADH + 2 H+ | cytosol | 1.2.1.3 | cdc:CD196_2070 | -
2-Aminomuconate Aminohydrolase | o-Aminomuconate + H2O -> 4-Oxalocrotonate + NH3 | cytosol | 3.5.99.5 | mau:Micau_4936 or sufl:FIL70_14010 | -
Indole Acetamide Hydrolase | Indole-3-acetamide + H2O -> NH3 + Indoleacetate | cytosol | 3.5.1.4 | fbt:D770_25305 or lagg:B0E33_10030 or vei:Veis_0353 | -
Acetyl-CoA:aralkylamine N-acetyltransferase | Serotonin + Acetyl-CoA -> N-Acetylserotonin + CoA + H+ | cytosol | 2.3.1.87 | pprf:DPRO_3122 | -
Hydorogen-peroxide:hydrogen-peroxide oxidoreductase | 2 3-Hydroxyanthranilate + 4 O2 -> 2 O2- + Cinnavalininate + 2 H2O2 + 2 H+ | cytosol | 1.11.1.21, 1.11.1.6 | rsa:RSal33209_0845 | -